De Novo Triacylglycerol Biosynthesis TG(20:3(8Z,11Z,14Z)/18:3(6Z,9Z,12Z)/22:6(4Z,7Z,10Z,13Z,16Z,19Z)) (PW162286)

Organism: Bos taurus
Category: Metabolic
Propagated by homology from PW035955

Reactions among these elements
1. Dihydroxyacetone phosphate + NADH => Glycerol 3-phosphate + NAD; catalysed by Glycerol-3-phosphate dehydrogenase [NAD(+)], cytoplasmic (GPD1)
2. Dihomo-γ-Linolenoyl-CoA + Glycerol 3-phosphate => Coenzyme A + LysoPA(20:3(8Z,11Z,14Z)/0:0); catalysed by Glycerol-3-phosphate acyltransferase (GNPAT)
3. LysoPA(20:3(8Z,11Z,14Z)/0:0) + γ-Linolenoyl-CoA => Coenzyme A + PA(20:3(8Z,11Z,14Z)/18:3(6Z,9Z,12Z)); catalysed by 1-Acyl-sn-glycerol-3-phosphate acyltransferase
4. PA(20:3(8Z,11Z,14Z)/18:3(6Z,9Z,12Z)) + Water => DG(20:3(8Z,11Z,14Z)/18:3(6Z,9Z,12Z)/0:0) + Phosphate; catalysed by Phosphatidate phosphatase
5. DG(20:3(8Z,11Z,14Z)/18:3(6Z,9Z,12Z)/0:0) + Docosahexaenoyl-CoA => TG(20:3(8Z,11Z,14Z)/18:3(6Z,9Z,12Z)/22:6(4Z,7Z,10Z,13Z,16Z,19Z)) + Coenzyme A; catalysed by Diacylglycerol O-acyltransferase

Proteins
Glycerol-3-phosphate dehydrogenase [NAD(+)], cytoplasmic (GPD1, Q5EA88)

Metabolites
Coenzyme A; DG(20:3(8Z,11Z,14Z)/18:3(6Z,9Z,12Z)/0:0); Dihomo-γ-Linolenoyl-CoA; Dihydroxyacetone phosphate; Docosahexaenoyl-CoA; Glycerol 3-phosphate; Hydrogen Ion; LysoPA(20:3(8Z,11Z,14Z)/0:0); NAD; NADH; PA(20:3(8Z,11Z,14Z)/18:3(6Z,9Z,12Z)); Phosphate; TG(20:3(8Z,11Z,14Z)/18:3(6Z,9Z,12Z)/22:6(4Z,7Z,10Z,13Z,16Z,19Z)); Water; γ-Linolenoyl-CoA

Summary
A triglyceride (TG, triacylglycerol, TAG, or triacylglyceride) is an ester derived from glycerol and three fatty acids. Triglycerides are the main constituents of body fat in humans and other animals, as well as vegetable fat. They are also present in the blood to enable the bidirectional transference of adipose fat and blood glucose from the liver, and are a major component of human skin oils. (Wikipedia) De novo biosynthesis of triglycerides is also known as the phosphatidic acid pathway, and it is mainly associated with the liver and adipose tissue. All membrane-localized enzymes are coloured dark green in the image. First, dihydroxyacetone phosphate (or glycerone phosphate) from glycolysis is used by the cytosolic enzyme glycerol-3-phosphate dehydrogenase [NAD(+)] to synthesize sn-glycerol 3-phosphate. Second, the mitochondrial outer membrane enzyme glycerol-3-phosphate acyltransferase esterifies an acyl-group to the sn-1 position of sn-glycerol 3-phosphate to form 1-acyl-sn-glycerol 3-phosphate (lysophosphatidic acid or LPA). The next three steps are localized to the endoplasmic reticulum membrane. The enzyme 1-acyl-sn-glycerol-3-phosphate acyltransferase converts LPA into phosphatidic acid (1,2-diacyl-sn-glycerol 3-phosphate) by esterifying an acyl-group to the sn-2 position of the glycerol backbone. Next, magnesium-dependent phosphatidate phosphatase catalyzes the conversion of phosphatidic acid into diacylglycerol. Last, the enzyme diacylglycerol O-acyltransferase synthesizes triacylglycerol from diacylglycerol and a fatty acyl-CoA.